A KEGG organism pathway
Organism: Neogale vison (American mink) (Eukaryotes > Animals > Mammals > Carnivora) (part 3 of 15)
Genes are placed on KEGG's reference pathway by orthology. The organism may not use every step.

## Reaction sequence 13
(3) [Dihydrolipoyllysine-residue (2-methylpropanoyl)transferase] S-(3-methylbutanoyl)dihydrolipoyllysine <=> 3-Methylbutanoyl-CoA + Enzyme N6-(dihydrolipoyl)lysine. 3-Methylbutanoyl-CoA + Enzyme N6-(dihydrolipoyl)lysine <=> CoA + [Dihydrolipoyllysine-residue (2-methylpropanoyl)transferase] S-(3-methylbutanoyl)dihydrolipoyllysine (R04097, EC 2.3.1.168). Catalysed by 2-oxoisovalerate dehydrogenase E2 component (dihydrolipoyl transacylase): DBT (122900241).
(4) Enzyme N6-(dihydrolipoyl)lysine <=> Enzyme N6-(lipoyl)lysine. Reaction R07618 (DLD), as in step 6 of reaction sequence 6.
(5) From the product of step 3: 3-Methylbutanoyl-CoA <=> 3-Methylcrotonyl-CoA. 3-Methylbutanoyl-CoA + FAD <=> 3-Methylcrotonyl-CoA + FADH2 (R04095, EC 1.3.8.4, 1.3.8.7). Catalysed by acyl-CoA dehydrogenase: ACADM; isovaleryl-CoA dehydrogenase: IVD (122893370).
(6) 3-Methylcrotonyl-CoA <=> 3-Methylglutaconyl-CoA. ATP + 3-Methylcrotonyl-CoA + HCO3- <=> ADP + Orthophosphate + 3-Methylglutaconyl-CoA (R04138, EC 6.4.1.4). Catalysed by 3-methylcrotonyl-CoA carboxylase alpha subunit: MCCC1 (122908733); 3-methylcrotonyl-CoA carboxylase beta subunit: MCCC2 (122918731).
(7) 3-Methylglutaconyl-CoA <=> (S)-3-Hydroxy-3-methylglutaryl-CoA. (S)-3-Hydroxy-3-methylglutaryl-CoA <=> 3-Methylglutaconyl-CoA + H2O (R02085, EC 4.2.1.18). Catalysed by methylglutaconyl-CoA hydratase: AUH (122917805).
(8) (S)-3-Hydroxy-3-methylglutaryl-CoA <=> Acetoacetate. (S)-3-Hydroxy-3-methylglutaryl-CoA <=> Acetyl-CoA + Acetoacetate (R01360, EC 4.1.3.4). Catalysed by hydroxymethylglutaryl-CoA lyase: HMGCL (122899568), HMGCLL1 (122909235).

## Reaction sequence 14
(1) Oxaloacetate <=> Phosphoenolpyruvate. GTP + Oxaloacetate <=> GDP + Phosphoenolpyruvate + CO2 (R00431, EC 4.1.1.32). Catalysed by phosphoenolpyruvate carboxykinase (GTP): PCK2 (122894205), PCK1 (122915943). Alternatively: ITP + Oxaloacetate <=> IDP + Phosphoenolpyruvate + CO2 (R00726, EC 4.1.1.32). Catalysed by phosphoenolpyruvate carboxykinase (GTP): PCK2, PCK1.
(2) Phosphoenolpyruvate <=> 2-Phospho-D-glycerate. Reaction R00658 (ENO2, ENO1, ENO3, ENO4), as in step 9 of reaction sequence 8.
(3) 2-Phospho-D-glycerate <=> 3-Phospho-D-glycerate. Reaction R01518 (PGAM1, PGAM2, BPGM), as in step 8 of reaction sequence 8.
(4) 3-Phospho-D-glycerate <=> 3-Phospho-D-glyceroyl phosphate. Reaction R01512 (PGK1, PGK2), as in step 7 of reaction sequence 8.
(5) 3-Phospho-D-glyceroyl phosphate <=> D-Glyceraldehyde 3-phosphate. Reaction R01061 (122889479, GAPDH, 122897185, 122899795, 122904543, 122905340, 122906943, 122910148, GAPDHS), as in step 6 of reaction sequence 8.
(6) D-Glyceraldehyde 3-phosphate <=> Glycerone phosphate. Reaction R01015 (TPI1), as in step 5 of reaction sequence 8.
(7) Glycerone phosphate + D-Glyceraldehyde 3-phosphate <=> D-Fructose 1,6-bisphosphate. Reaction R01068 (ALDOA, ALDOC, ALDOB), as in step 4 of reaction sequence 8.
(8) D-Fructose 1,6-bisphosphate <=> D-Fructose 6-phosphate. D-Fructose 1,6-bisphosphate + H2O <=> D-Fructose 6-phosphate + Orthophosphate (R00762, EC 3.1.3.11). Catalysed by fructose-1,6-bisphosphatase I: FBP2 (122916957), FBP1 (122917635).

## Reaction sequence 15
(1) (GlcNAc)3 (Man)5 (Asn)1 <=> (GlcNAc)3 (Man)3 (Asn)1. G00013 + 2 H2O <=> G00014 + 2 alpha-D-Mannose (R05984, EC 3.2.1.114). Catalysed by alpha-mannosidase II: MAN2A2 (122894235), MAN2A1 (122916980).
(2) (GlcNAc)3 (Man)3 (Asn)1 <=> (GlcNAc)4 (Man)3 (Asn)1. UDP-N-acetyl-D-glucosamine + G00014 <=> UDP + G00015 (R05985, EC 2.4.1.143). Catalysed by alpha-1,6-mannosyl-glycoprotein beta-1,2-N-acetylglucosaminyltransferase: MGAT2 (122894091).
(3) (GlcNAc)4 (Man)3 (Asn)1 <=> (GlcNAc)5 (Man)3 (Asn)1. UDP-N-acetyl-D-glucosamine + G00015 <=> UDP + G00019 (R05986, EC 2.4.1.144). Catalysed by beta-1,4-mannosyl-glycoprotein beta-1,4-N-acetylglucosaminyltransferase: MGAT3 (122891378).
(4) From the product of step 2: (GlcNAc)4 (Man)3 (Asn)1 <=> (GlcNAc)5 (Man)3 (Asn)1. UDP-N-acetyl-D-glucosamine + G00015 <=> UDP + G00020 (R05987, EC 2.4.1.145). Catalysed by alpha-1,3-mannosylglycoprotein beta-1,4-N-acetylglucosaminyltransferase A/B: MGAT4D (122890248), MGAT4B (122915759), MGAT4A (122916448).
(5) (GlcNAc)5 (Man)3 (Asn)1 <=> (GlcNAc)6 (Man)3 (Asn)1. UDP-N-acetyl-D-glucosamine + G00020 <=> UDP + G00021 (R05991, EC 2.4.1.155). Catalysed by alpha-1,3(6)-mannosylglycoprotein beta-1,6-N-acetyl-glucosaminyltransferase: MGAT5 (122902713); mannosyl alpha-1,6-glycoprotein beta-1,6-N-acetyl-glucosaminyltransferase, isozyme B: MGAT5B (122905948).
(6) (GlcNAc)6 (Man)3 (Asn)1 <=> (GlcNAc)7 (Man)3 (Asn)1. UDP-N-acetyl-D-glucosamine + G00021 <=> UDP + G00022 (R05992, EC 2.4.1.201). Catalysed by alpha-1,3-mannosylglycoprotein beta-1,4-N-acetylglucosaminyltransferase C: MGAT4C (122892415).
(7) From the product of step 2: (GlcNAc)4 (Man)3 (Asn)1 <=> Core fucose. GDP-L-fucose + G00015 <=> GDP + Core fucose (R05988, EC 2.4.1.68). Catalysed by glycoprotein 6-alpha-L-fucosyltransferase: FUT8 (122893970).
(8) Core fucose <=> (Gal)2 (GlcNAc)4 (LFuc)1 (Man)3 (Asn)1. 2 UDP-D-galactose + Core fucose <=> 2 UDP + G00017 (R05989, EC 2.4.1.38). Catalysed by beta-1,4-galactosyltransferase 1: B4GALT1 (122917530); beta-1,4-galactosyltransferase 2: B4GALT2 (122899873); beta-1,4-galactosyltransferase 3: 122911724, B4GALT3 (122918371).
(9) (Gal)2 (GlcNAc)4 (LFuc)1 (Man)3 (Asn)1 <=> DS 3. 2 CMP-N-acetylneuraminate + G00017 <=> 2 CMP + DS 3 (R05990, EC 2.4.3.1). Catalysed by beta-galactoside alpha-2,6-sialyltransferase (sialyltransferase 1): 122897455, ST6GAL1 (122908789).

## Reaction sequence 16
(1) AMP <=> IMP. AMP + H2O <=> IMP + Ammonia (R00181, EC 3.5.4.6). Catalysed by AMP deaminase: AMPD1 (122898803), AMPD2 (122900298), 122907444, AMPD3 (122912721).
(2) IMP <=> Inosine. IMP + H2O <=> Inosine + Orthophosphate (R01126, EC 3.1.3.5). Catalysed by 5'-nucleotidase: NT5C1A (122899797), NT5C2 (122901075), NT5C (122905999), NT5M (122906851), NT5C1B (122915290); 5'-nucleotidase: NT5E (122904897).
(3) From the substrate of step 1: AMP <=> Adenosine. AMP + H2O <=> Adenosine + Orthophosphate (R00183, EC 3.1.3.5). Catalysed by 5'-nucleotidase: NT5C1A, NT5C2, NT5C, NT5M, NT5C1B; 5'-nucleotidase: NT5E.
(4) Adenosine <=> Inosine. Adenosine + H2O <=> Inosine + Ammonia (R01560, EC 3.5.4.4). Catalysed by adenosine deaminase: ADA (122916049); purine-nucleoside/S-methyl-5'-thioadenosine phosphorylase / adenosine deaminase: LACC1; adenosine deaminase CECR1: ADA2 (122891741).
(5) Inosine <=> Hypoxanthine. Inosine + Orthophosphate <=> Hypoxanthine + alpha-D-Ribose 1-phosphate (R01863, EC 2.4.2.1). Catalysed by purine-nucleoside phosphorylase: PNP (122893146); purine-nucleoside/S-methyl-5'-thioadenosine phosphorylase / adenosine deaminase: LACC1.
(6) Hypoxanthine <=> Xanthine. Hypoxanthine + NAD+ + H2O <=> Xanthine + NADH + H+ (R01768, EC 1.17.1.4). Catalysed by xanthine dehydrogenase/oxidase: XDH (122915181). Alternatively: Hypoxanthine + Oxygen + H2O <=> Xanthine + Hydrogen peroxide (R01769, EC 1.17.3.2). Catalysed by xanthine dehydrogenase/oxidase: XDH.
(7) Xanthine <=> Urate. Xanthine + NAD+ + H2O <=> Urate + NADH + H+ (R02103, EC 1.17.1.4). Catalysed by xanthine dehydrogenase/oxidase: XDH. Alternatively: Xanthine + H2O + Oxygen <=> Urate + Hydrogen peroxide (R02107, EC 1.17.3.2). Catalysed by xanthine dehydrogenase/oxidase: XDH.

## Reaction sequence 17
(1) ADP <=> dADP. dADP + Thioredoxin disulfide + H2O <=> Thioredoxin + ADP (R02017, EC 1.17.4.1). Catalysed by ribonucleoside-diphosphate reductase subunit M1: RRM1 (122912643); ribonucleoside-diphosphate reductase subunit M2: RRM2B (122904387), RRM2 (122915318).
(2) dADP <=> dATP. ATP + dADP <=> ADP + dATP (R01137, EC 2.7.4.6). Catalysed by nucleoside-diphosphate kinase: 122889504, NME3 (122895718), NME4 (122895735), 122906567, 122906568, NME6 (122909465), 122913568, 122913800, NME7 (122918462); adenylate/nucleoside-diphosphate kinase: AK9 (122903854).
(3) New starting compound: GDP <=> dGDP. dGDP + Thioredoxin disulfide + H2O <=> GDP + Thioredoxin (R02019, EC 1.17.4.1). Catalysed by ribonucleoside-diphosphate reductase subunit M1: RRM1; ribonucleoside-diphosphate reductase subunit M2: RRM2B, RRM2.
(4) dGDP <=> dGTP. ATP + dGDP <=> ADP + dGTP (R01857, EC 2.7.4.6). Catalysed by nucleoside-diphosphate kinase: 122889504, NME3, NME4, 122906567, 122906568, NME6, 122913568, 122913800, NME7; adenylate/nucleoside-diphosphate kinase: AK9.
(5) New starting compound: CDP <=> dCDP. dCDP + Thioredoxin disulfide + H2O <=> Thioredoxin + CDP (R02024, EC 1.17.4.1). Catalysed by ribonucleoside-diphosphate reductase subunit M1: RRM1; ribonucleoside-diphosphate reductase subunit M2: RRM2B, RRM2.
(6) dCDP <=> dCTP. ATP + dCDP <=> ADP + dCTP (R02326, EC 2.7.4.6). Catalysed by nucleoside-diphosphate kinase: 122889504, NME3, NME4, 122906567, 122906568, NME6, 122913568, 122913800, NME7; adenylate/nucleoside-diphosphate kinase: AK9.
(7) New starting compound: UDP <=> dUDP. dUDP + Thioredoxin disulfide + H2O <=> Thioredoxin + UDP (R02018, EC 1.17.4.1). Catalysed by ribonucleoside-diphosphate reductase subunit M1: RRM1; ribonucleoside-diphosphate reductase subunit M2: RRM2B, RRM2.
(8) dUDP <=> dUTP. ATP + dUDP <=> ADP + dUTP (R02331, EC 2.7.4.6). Catalysed by nucleoside-diphosphate kinase: 122889504, NME3, NME4, 122906567, 122906568, NME6, 122913568, 122913800, NME7; adenylate/nucleoside-diphosphate kinase: AK9.

## Reaction sequence 18 (genes listed for only part of it)
(1) UDP-glucose <=> UDP-glucuronate. UDP-glucose + H2O + 2 NAD+ <=> UDP-glucuronate + 2 NADH + 2 H+ (R00286, EC 1.1.1.22). Catalysed by UDPglucose 6-dehydrogenase: UGDH (122889386).
(2) UDP-glucuronate <=> beta-D-Glucuronoside. UDP-glucuronate + ROH <=> UDP + beta-D-Glucuronoside (R01383, EC 2.4.1.17). Catalysed by glucuronosyltransferase: 122890525, 122890535, 122890541, 122902436, 122919217.
(3) beta-D-Glucuronoside <=> D-Glucuronate. H2O + beta-D-Glucuronoside <=> D-Glucuronate + Alcohol (R01478, EC 3.2.1.31). Catalysed by beta-glucuronidase: GUSB (122895312); klotho: KL (122907012).
(4) D-Glucuronate <=> L-Gulonate. L-Gulonate + NADP+ <=> D-Glucuronate + NADPH + H+ (R01481, EC 1.1.1.2). Catalysed by alcohol dehydrogenase (NADP+): AKR1A1 (122899906).
(5) L-Gulonate <=> 3-Dehydro-L-gulonate. L-Gulonate + NAD+ <=> 3-Dehydro-L-gulonate + NADH + H+ (R02640, EC 1.1.1.45). Catalysed by L-gulonate 3-dehydrogenase: CRYL1 (122906903).
(6) 3-Dehydro-L-gulonate <=> L-Xylulose. Reaction R01905. No gene is listed for this step.
(7) L-Xylulose <=> Xylitol. Xylitol + NADP+ <=> L-Xylulose + NADPH + H+ (R01904, EC 1.1.1.10). Catalysed by L-xylulose reductase: 122905870.
(8) Xylitol <=> D-Xylulose. Xylitol + NAD+ <=> D-Xylulose + NADH + H+ (R01896, EC 1.1.1.14). Catalysed by L-iditol 2-dehydrogenase: SORD (122893508).
(9) D-Xylulose <=> D-Xylulose 5-phosphate. ATP + D-Xylulose <=> ADP + D-Xylulose 5-phosphate (R01639, EC 2.7.1.17). Catalysed by xylulokinase: XYLB (122909076).

## Reaction sequence 19 (genes listed for only part of it)
(1) Heparan sulfate <=> (GlcA)2 (GlcN)1 (GlcNAc)1 (LIdoA)1 (S)4. Heparan sulfate + H2O <=> Heparan sulfate + G13034 (R07811, EC 3.2.1.166, 3.2.1.-). Catalysed by heparanase: HPSE (122889522); heparanase 2: HPSE2 (122901003).
(2) (GlcA)2 (GlcN)1 (GlcNAc)1 (LIdoA)1 (S)4 <=> (GlcA)2 (GlcN)1 (GlcNAc)1 (LIdoA)1 (S)3. G13034 + H2O <=> G13035 + Sulfate (R07812, EC 3.1.6.13). Catalysed by iduronate 2-sulfatase: IDS (122897667).
(3) (GlcA)2 (GlcN)1 (GlcNAc)1 (LIdoA)1 (S)3 <=> (GlcA)2 (GlcN)1 (GlcNAc)1 (S)3. G13035 + H2O <=> G13036 + L-Iduronic acid (R07813, EC 3.2.1.76). Catalysed by L-iduronidase: IDUA (122919133).
(4) (GlcA)2 (GlcN)1 (GlcNAc)1 (S)3 <=> (GlcA)2 (GlcN)1 (GlcNAc)1 (S)2. G13036 + H2O <=> G13037 + Sulfate (R07814, EC 3.10.1.1). Catalysed by N-sulfoglucosamine sulfohydrolase: SGSH (122905912).
(5) (GlcA)2 (GlcN)1 (GlcNAc)1 (S)2 <=> (GlcA)2 (GlcNAc)2 (S)2. Acetyl-CoA + G13037 <=> CoA + G13038 (R07815, EC 2.3.1.78). Catalysed by heparan-alpha-glucosaminide N-acetyltransferase: HGSNAT (122890370).
(6) (GlcA)2 (GlcNAc)2 (S)2 <=> (GlcA)2 (GlcNAc)1 (S)2. G13038 + H2O <=> G13039 + N-Acetyl-D-glucosamine (R07816, EC 3.2.1.50). Catalysed by alpha-N-acetylglucosaminidase: NAGLU (122906187).
(7) (GlcA)2 (GlcNAc)1 (S)2 <=> (GlcA)2 (GlcNAc)1 (S)1. Reaction R07817. No gene is listed for this step.
(8) (GlcA)2 (GlcNAc)1 (S)1 <=> (GlcA)1 (GlcNAc)1 (S)1. G13040 + H2O <=> G09660 + D-Glucuronate (R07818, EC 3.2.1.31). Catalysed by beta-glucuronidase: GUSB.
(9) (GlcA)1 (GlcNAc)1 (S)1 <=> (GlcA)1 (GlcNAc)1. G09660 + H2O <=> G02632 + Sulfate (R07819, EC 3.1.6.14). Catalysed by N-acetylglucosamine-6-sulfatase: GNS (122892459).

## Reaction sequence 20
(1) (6Z,9Z,12Z,15Z,18Z,21Z)-Tetracosahexaenoyl-CoA => (2E,6Z,9Z,12Z,15Z,18Z,21Z)-Tetracosaheptaenoyl-CoA. (6Z,9Z,12Z,15Z,18Z,21Z)-Tetracosahexaenoyl-CoA + Oxygen <=> (2E,6Z,9Z,12Z,15Z,18Z,21Z)-Tetracosaheptaenoyl-CoA + Hydrogen peroxide (R07934, EC 1.3.3.6). Catalysed by acyl-CoA oxidase: ACOX1, ACOX3.
(2) (2E,6Z,9Z,12Z,15Z,18Z,21Z)-Tetracosaheptaenoyl-CoA => (3R,6Z,9Z,12Z,15Z,18Z,21Z)-3-Hydroxytetracosahexaenoyl-CoA. (3R,6Z,9Z,12Z,15Z,18Z,21Z)-3-Hydroxytetracosahexaenoyl-CoA <=> (2E,6Z,9Z,12Z,15Z,18Z,21Z)-Tetracosaheptaenoyl-CoA + H2O (R07935, EC 4.2.1.119). Catalysed by (3R)-3-hydroxyacyl-CoA dehydrogenase / 3a,7a,12a-trihydroxy-5b-cholest-24-enoyl-CoA hydratase / enoyl-CoA hydratase 2: HSD17B4 (122916269).
(3) (3R,6Z,9Z,12Z,15Z,18Z,21Z)-3-Hydroxytetracosahexaenoyl-CoA => (6Z,9Z,12Z,15Z,18Z,21Z)-3-Oxotetracosahexaenoyl-CoA. (3R,6Z,9Z,12Z,15Z,18Z,21Z)-3-Hydroxytetracosahexaenoyl-CoA + NAD+ <=> (6Z,9Z,12Z,15Z,18Z,21Z)-3-Oxotetracosahexaenoyl-CoA + NADH + H+ (R07936, EC 1.1.1.-). Catalysed by (3R)-3-hydroxyacyl-CoA dehydrogenase / 3a,7a,12a-trihydroxy-5b-cholest-24-enoyl-CoA hydratase / enoyl-CoA hydratase 2: HSD17B4.
(4) (6Z,9Z,12Z,15Z,18Z,21Z)-3-Oxotetracosahexaenoyl-CoA => (4Z,7Z,10Z,13Z,16Z,19Z)-Docosahexaenoyl-CoA. (4Z,7Z,10Z,13Z,16Z,19Z)-Docosahexaenoyl-CoA + Acetyl-CoA <=> CoA + (6Z,9Z,12Z,15Z,18Z,21Z)-3-Oxotetracosahexaenoyl-CoA (R07937, EC 2.3.1.16, 2.3.1.176). Catalysed by acetyl-CoA acyltransferase 1: ACAA1; sterol carrier protein 2: SCP2 (122899984).
(5) New starting compound: (6Z,9Z,12Z,15Z,18Z)-Tetracosapentaenoyl-CoA => (2E,6Z,9Z,12Z,15Z,18Z)-Tetracosahexaenoyl-CoA. (6Z,9Z,12Z,15Z,18Z)-Tetracosapentaenoyl-CoA + Oxygen <=> (2E,6Z,9Z,12Z,15Z,18Z)-Tetracosahexaenoyl-CoA + Hydrogen peroxide (R07950, EC 1.3.3.6). Catalysed by acyl-CoA oxidase: ACOX1, ACOX3.
(6) (2E,6Z,9Z,12Z,15Z,18Z)-Tetracosahexaenoyl-CoA => (3R,6Z,9Z,12Z,15Z,18Z)-3-Hydroxytetracosapentaenoyl-CoA. (3R,6Z,9Z,12Z,15Z,18Z)-3-Hydroxytetracosapentaenoyl-CoA <=> (2E,6Z,9Z,12Z,15Z,18Z)-Tetracosahexaenoyl-CoA + H2O (R07951, EC 4.2.1.119). Catalysed by (3R)-3-hydroxyacyl-CoA dehydrogenase / 3a,7a,12a-trihydroxy-5b-cholest-24-enoyl-CoA hydratase / enoyl-CoA hydratase 2: HSD17B4.
(7) (3R,6Z,9Z,12Z,15Z,18Z)-3-Hydroxytetracosapentaenoyl-CoA => (6Z,9Z,12Z,15Z,18Z)-3-Oxotetracosapentaenoyl-CoA. (3R,6Z,9Z,12Z,15Z,18Z)-3-Hydroxytetracosapentaenoyl-CoA + NAD+ <=> (6Z,9Z,12Z,15Z,18Z)-3-Oxotetracosapentaenoyl-CoA + NADH + H+ (R07952, EC 1.1.1.-). Catalysed by (3R)-3-hydroxyacyl-CoA dehydrogenase / 3a,7a,12a-trihydroxy-5b-cholest-24-enoyl-CoA hydratase / enoyl-CoA hydratase 2: HSD17B4.
(8) (6Z,9Z,12Z,15Z,18Z)-3-Oxotetracosapentaenoyl-CoA => (4Z,7Z,10Z,13Z,16Z)-Docosapentaenoyl-CoA. (4Z,7Z,10Z,13Z,16Z)-Docosapentaenoyl-CoA + Acetyl-CoA <=> CoA + (6Z,9Z,12Z,15Z,18Z)-3-Oxotetracosapentaenoyl-CoA (R07953, EC 2.3.1.16, 2.3.1.176). Catalysed by acetyl-CoA acyltransferase 1: ACAA1; sterol carrier protein 2: SCP2.

## Reaction sequence 21
(1) Glycine <=> 5-Aminolevulinate. Succinyl-CoA + Glycine <=> 5-Aminolevulinate + CoA + CO2 (R00830, EC 2.3.1.37). Catalysed by 5-aminolevulinate synthase: ALAS2 (122897661), ALAS1 (122909366).
(2) 5-Aminolevulinate <=> Porphobilinogen. 2 5-Aminolevulinate <=> Porphobilinogen + 2 H2O (R00036, EC 4.2.1.24). Catalysed by porphobilinogen synthase: ALAD (122917329).
(3) Porphobilinogen <=> Hydroxymethylbilane. 4 Porphobilinogen + H2O <=> Hydroxymethylbilane + 4 Ammonia (R00084, EC 2.5.1.61). Catalysed by hydroxymethylbilane synthase: HMBS (122912354).
(4) Hydroxymethylbilane <=> Uroporphyrinogen III. Hydroxymethylbilane <=> Uroporphyrinogen III + H2O (R03165, EC 4.2.1.75). Catalysed by uroporphyrinogen-III synthase: UROS (122901206).
(5) Uroporphyrinogen III <=> Coproporphyrinogen III. Uroporphyrinogen III <=> Coproporphyrinogen III + 4 CO2 (R03197, EC 4.1.1.37). Catalysed by uroporphyrinogen decarboxylase: UROD (122899894).
(6) Coproporphyrinogen III <=> Protoporphyrinogen IX. Coproporphyrinogen III + Oxygen <=> Protoporphyrinogen IX + 2 CO2 + 2 H2O (R03220, EC 1.3.3.3). Catalysed by coproporphyrinogen III oxidase: CPOX (122908430).
(7) Protoporphyrinogen IX <=> Protoporphyrin. Protoporphyrinogen IX + 3 Oxygen <=> Protoporphyrin + 3 Hydrogen peroxide (R03222, EC 1.3.3.4). Catalysed by protoporphyrinogen/coproporphyrinogen III oxidase: PPOX (122918370).
(8) Protoporphyrin <=> Heme. Protoporphyrin + Fe2+ <=> Heme + 2 H+ (R00310, EC 4.98.1.1). Catalysed by protoporphyrin/coproporphyrin ferrochelatase: FECH (122902855).

## Reaction sequence 22
(1) (25S)-3alpha,7alpha,12alpha-Trihydroxy-5beta-cholestan-26-oyl-CoA <=> (24E)-3alpha,7alpha,12alpha-Trihydroxy-5beta-cholest-24-enoyl-CoA. (25S)-3alpha,7alpha,12alpha-Trihydroxy-5beta-cholestan-26-oyl-CoA + Acceptor <=> (24E)-3alpha,7alpha,12alpha-Trihydroxy-5beta-cholest-24-enoyl-CoA + Reduced acceptor (R08735, EC 1.17.99.3). Catalysed by 3alpha,7alpha,12alpha-trihydroxy-5beta-cholestanoyl-CoA 24-hydroxylase: ACOX2 (122909308).
(2) (24E)-3alpha,7alpha,12alpha-Trihydroxy-5beta-cholest-24-enoyl-CoA <=> (24R,25R)-3alpha,7alpha,12alpha,24-Tetrahydroxy-5beta-cholestanoyl-CoA. (24R,25R)-3alpha,7alpha,12alpha,24-Tetrahydroxy-5beta-cholestanoyl-CoA <=> (24E)-3alpha,7alpha,12alpha-Trihydroxy-5beta-cholest-24-enoyl-CoA + H2O (R04813, EC 4.2.1.107). Catalysed by (3R)-3-hydroxyacyl-CoA dehydrogenase / 3a,7a,12a-trihydroxy-5b-cholest-24-enoyl-CoA hydratase / enoyl-CoA hydratase 2: HSD17B4.
(3) (24R,25R)-3alpha,7alpha,12alpha,24-Tetrahydroxy-5beta-cholestanoyl-CoA <=> 3alpha,7alpha,12alpha-Trihydroxy-5beta-24-oxocholestanoyl-CoA. (24R,25R)-3alpha,7alpha,12alpha,24-Tetrahydroxy-5beta-cholestanoyl-CoA + NAD+ <=> 3alpha,7alpha,12alpha-Trihydroxy-5beta-24-oxocholestanoyl-CoA + NADH + H+ (R04812, EC 1.1.1.-). Catalysed by (3R)-3-hydroxyacyl-CoA dehydrogenase / 3a,7a,12a-trihydroxy-5b-cholest-24-enoyl-CoA hydratase / enoyl-CoA hydratase 2: HSD17B4.
(4) 3alpha,7alpha,12alpha-Trihydroxy-5beta-24-oxocholestanoyl-CoA <=> Choloyl-CoA. Propanoyl-CoA + Choloyl-CoA <=> CoA + 3alpha,7alpha,12alpha-Trihydroxy-5beta-24-oxocholestanoyl-CoA (R03719, EC 2.3.1.176). Catalysed by sterol carrier protein 2: SCP2.
(5) New starting compound: (25S)-3alpha,7alpha-Dihydroxy-5beta-cholestanoyl-CoA <=> (24E)-3alpha,7alpha-Dihydroxy-5beta-cholest-24-enoyl-CoA. (25S)-3alpha,7alpha-Dihydroxy-5beta-cholestanoyl-CoA + Acceptor <=> (24E)-3alpha,7alpha-Dihydroxy-5beta-cholest-24-enoyl-CoA + Reduced acceptor (R08740, EC 1.17.99.3). Catalysed by 3alpha,7alpha,12alpha-trihydroxy-5beta-cholestanoyl-CoA 24-hydroxylase: ACOX2.
(6) (24E)-3alpha,7alpha-Dihydroxy-5beta-cholest-24-enoyl-CoA <=> (24R,25R)-3alpha,7alpha,24-Trihydroxy-5beta-cholestanoyl-CoA. (24E)-3alpha,7alpha-Dihydroxy-5beta-cholest-24-enoyl-CoA + H2O <=> (24R,25R)-3alpha,7alpha,24-Trihydroxy-5beta-cholestanoyl-CoA (R04809, EC 4.2.1.107). Catalysed by (3R)-3-hydroxyacyl-CoA dehydrogenase / 3a,7a,12a-trihydroxy-5b-cholest-24-enoyl-CoA hydratase / enoyl-CoA hydratase 2: HSD17B4.
(7) (24R,25R)-3alpha,7alpha,24-Trihydroxy-5beta-cholestanoyl-CoA <=> 3alpha,7alpha-Dihydroxy-5beta-24-oxocholestanoyl-CoA. (24R,25R)-3alpha,7alpha,24-Trihydroxy-5beta-cholestanoyl-CoA + NAD+ <=> 3alpha,7alpha-Dihydroxy-5beta-24-oxocholestanoyl-CoA + NADH + H+ (R04810, EC 1.1.1.-). Catalysed by (3R)-3-hydroxyacyl-CoA dehydrogenase / 3a,7a,12a-trihydroxy-5b-cholest-24-enoyl-CoA hydratase / enoyl-CoA hydratase 2: HSD17B4.
(8) 3alpha,7alpha-Dihydroxy-5beta-24-oxocholestanoyl-CoA <=> Chenodeoxycholoyl-CoA. Propanoyl-CoA + Chenodeoxycholoyl-CoA <=> CoA + 3alpha,7alpha-Dihydroxy-5beta-24-oxocholestanoyl-CoA (R04811, EC 2.3.1.176). Catalysed by sterol carrier protein 2: SCP2.

## Reaction sequence 23
(1) L-Tryptophan <=> L-Formylkynurenine. L-Tryptophan + Oxygen <=> L-Formylkynurenine (R00678, EC 1.13.11.11, 1.13.11.52). Catalysed by tryptophan 2,3-dioxygenase: TDO2 (122889493); indoleamine 2,3-dioxygenase: IDO2 (122889868), IDO1 (122919260).
(2) L-Formylkynurenine <=> L-Kynurenine. L-Formylkynurenine + H2O <=> Formate + L-Kynurenine (R01959, EC 3.5.1.9). Catalysed by arylformamidase: AFMID (122905938).
(3) L-Kynurenine <=> 3-Hydroxy-L-kynurenine. L-Kynurenine + Oxygen + NADPH + H+ <=> 3-Hydroxy-L-kynurenine + NADP+ + H2O (R01960, EC 1.14.13.9). Catalysed by kynurenine 3-monooxygenase: KMO (122918513).
(4) 3-Hydroxy-L-kynurenine <=> 3-Hydroxyanthranilate. 3-Hydroxy-L-kynurenine + H2O <=> 3-Hydroxyanthranilate + L-Alanine (R02668, EC 3.7.1.3). Catalysed by kynureninase: KYNU (122902688).
(5) 3-Hydroxyanthranilate <=> 2-Amino-3-carboxymuconate semialdehyde. 3-Hydroxyanthranilate + Oxygen <=> 2-Amino-3-carboxymuconate semialdehyde (R02665, EC 1.13.11.6). Catalysed by 3-hydroxyanthranilate 3,4-dioxygenase: HAAO (122916340).
(6) 2-Amino-3-carboxymuconate semialdehyde <=> Quinolinate. Quinolinate + H2O <=> 2-Amino-3-carboxymuconate semialdehyde (R04293). Non-enzymatic.
(7) Quinolinate <=> Nicotinate D-ribonucleotide. Nicotinate D-ribonucleotide + Diphosphate + CO2 <=> Quinolinate + 5-Phospho-alpha-D-ribose 1-diphosphate (R03348, EC 2.4.2.19). Catalysed by nicotinate-nucleotide pyrophosphorylase (carboxylating): QPRT (122895782).
(8) Nicotinate D-ribonucleotide <=> Deamino-NAD+. ATP + Nicotinate D-ribonucleotide <=> Diphosphate + Deamino-NAD+ (R03005, EC 2.7.7.1, 2.7.7.18). Catalysed by nicotinamide mononucleotide adenylyltransferase: NMNAT1 (122899430), NMNAT3 (122908894), NMNAT2 (122918608).
(9) Deamino-NAD+ <=> NAD+. ATP + Deamino-NAD+ + L-Glutamine + H2O <=> AMP + Diphosphate + NAD+ + L-Glutamate (R00257, EC 6.3.5.1). Catalysed by NAD+ synthase (glutamine-hydrolysing): 122912200, NADSYN1 (122913258), 122913413.

## Reaction sequence 24
(1) Pregnenolone <=> 17alpha-Hydroxypregnenolone. Pregnenolone + [Reduced NADPH---hemoprotein reductase] + Oxygen <=> 17alpha-Hydroxypregnenolone + [Oxidized NADPH---hemoprotein reductase] + H2O (R03783, EC 1.14.14.19). Catalysed by steroid 17alpha-monooxygenase / 17alpha-hydroxyprogesterone deacetylase: 122901070.
(2) 17alpha-Hydroxypregnenolone <=> 17alpha-Hydroxyprogesterone. 17alpha-Hydroxypregnenolone + NAD+ <=> 17alpha-Hydroxyprogesterone + NADH + H+ (R03327, EC 1.1.1.145, 5.3.3.1). Catalysed by 3beta-hydroxy-Delta5-steroid dehydrogenase / steroid Delta-isomerase: 122898812.
(3) 17alpha-Hydroxyprogesterone <=> 5alpha-Pregnan-17alpha-ol-3,20-dione. 5alpha-Pregnan-17alpha-ol-3,20-dione + NADP+ <=> 17alpha-Hydroxyprogesterone + NADPH + H+ (R13215, EC 1.3.1.22). Catalysed by 3-oxo-5-alpha-steroid 4-dehydrogenase 1: SRD5A1 (122896103).
(4) 5alpha-Pregnan-17alpha-ol-3,20-dione <=> 5alpha-Pregnane-3alpha,17alpha-diol-20-one. 5alpha-Pregnan-17alpha-ol-3,20-dione + NADH + H+ <=> 5alpha-Pregnane-3alpha,17alpha-diol-20-one + NAD+ (R13216, EC 1.1.1.239). Catalysed by 17beta-estradiol 17-dehydrogenase / all-trans-retinol dehydrogenase (NAD+) / 3alpha(17beta)-hydroxysteroid dehydrogenase (NAD+): HSD17B6 (122892252).
(5) 5alpha-Pregnane-3alpha,17alpha-diol-20-one <=> Androsterone. 5alpha-Pregnane-3alpha,17alpha-diol-20-one + [Reduced NADPH---hemoprotein reductase] + Oxygen <=> Androsterone + Acetate + [Oxidized NADPH---hemoprotein reductase] + H2O (R13218, EC 1.14.14.32). Catalysed by steroid 17alpha-monooxygenase / 17alpha-hydroxyprogesterone deacetylase: 122901070.
(6) Androsterone <=> Androstan-3alpha,17beta-diol. Androstan-3alpha,17beta-diol + NAD+ <=> Androsterone + NADH + H+ (R13039, EC 1.1.1.51, 1.1.1.-). Catalysed by aldo-keto reductase family 1 member C3: AKR1C4 (122891768); hydroxysteroid 17beta dehydrogenase 11: HSD17B11 (122889438). Alternatively: Androsterone + NADPH + H+ <=> Androstan-3alpha,17beta-diol + NADP+ (R13219, EC 1.1.1.51, 1.1.1.64). Catalysed by aldo-keto reductase family 1 member C3: AKR1C4; testosterone 17beta-dehydrogenase (NADP+): HSD17B3 (122916955).
(7) Androstan-3alpha,17beta-diol <=> Dihydrotestosterone. Androstan-3alpha,17beta-diol + NAD+ <=> Dihydrotestosterone + NADH + H+ (R04330, EC 1.1.1.239, 1.1.1.-). Catalysed by 17beta-estradiol 17-dehydrogenase / all-trans-retinol dehydrogenase (NAD+) / 3alpha(17beta)-hydroxysteroid dehydrogenase (NAD+): HSD17B6; 11-cis-retinol dehydrogenase / 3alpha-hydroxysteroid dehydrogenase: RDH5 (122891622); retinol dehydrogenase / 3alpha-hydroxysteroid dehydrogenase: DHRS9 (122902566).

## Reaction sequence 25 (genes listed for only part of it)
(1) 4-Hydroxybenzoate + all-trans-Polyprenyl diphosphate <=> 4-Hydroxy-3-polyprenylbenzoate. all-trans-Polyprenyl diphosphate + 4-Hydroxybenzoate <=> 4-Hydroxy-3-polyprenylbenzoate + Diphosphate (R05000, EC 2.5.1.39). Catalysed by 4-hydroxybenzoate polyprenyltransferase: COQ2 (122890438).
(2) 4-Hydroxy-3-polyprenylbenzoate <=> 3,4-Dihydroxy-5-polyprenylbenzoate. 4-Hydroxy-3-polyprenylbenzoate + 2 Reduced [2Fe-2S] ferredoxin + Oxygen + 2 H+ <=> 3,4-Dihydroxy-5-polyprenylbenzoate + 2 Oxidized [2Fe-2S] ferredoxin + H2O (R08770, EC 1.14.15.45). Catalysed by 4-hydroxy-3-polyprenylbenzoate 5-hydroxylase / 2-methoxy-6-polyprenylphenol 4-hydroxylase: COQ6 (122893144).
(3) 3,4-Dihydroxy-5-polyprenylbenzoate <=> 3-Methoxy-4-hydroxy-5-polyprenylbenzoate. 3,4-Dihydroxy-5-polyprenylbenzoate + S-Adenosyl-L-methionine <=> 3-Methoxy-4-hydroxy-5-polyprenylbenzoate + S-Adenosyl-L-homocysteine (R08771, EC 2.1.1.114). Catalysed by polyprenyldihydroxybenzoate methyltransferase / 3-demethylubiquinol 3-O-methyltransferase: COQ3 (122904390).
(4) 3-Methoxy-4-hydroxy-5-polyprenylbenzoate <=> 2-Polyprenyl-6-methoxyphenol. 3-Methoxy-4-hydroxy-5-polyprenylbenzoate <=> 2-Polyprenyl-6-methoxyphenol + CO2 (R08772, EC 4.1.1.130). Catalysed by 4-hydroxy-3-methoxy-5-polyprenylbenzoate decarboxylase: COQ4 (122917205).
(5) 2-Polyprenyl-6-methoxyphenol <=> 2-Methoxy-6-all-trans-polyprenyl-1,4-benzoquinol. 2-Polyprenyl-6-methoxyphenol + 2 Reduced [2Fe-2S] ferredoxin + Oxygen + 2 H+ <=> 2-Methoxy-6-all-trans-polyprenyl-1,4-benzoquinol + 2 Oxidized [2Fe-2S] ferredoxin + H2O (R13426, EC 1.14.15.46). Catalysed by 4-hydroxy-3-polyprenylbenzoate 5-hydroxylase / 2-methoxy-6-polyprenylphenol 4-hydroxylase: COQ6.
(6) 2-Methoxy-6-all-trans-polyprenyl-1,4-benzoquinol <=> 5-Methoxy-2-methyl-3-(all-trans-polyprenyl)benzene-1,4-diol. S-Adenosyl-L-methionine + 2-Methoxy-6-all-trans-polyprenyl-1,4-benzoquinol <=> S-Adenosyl-L-homocysteine + 5-Methoxy-2-methyl-3-(all-trans-polyprenyl)benzene-1,4-diol (R09737, EC 2.1.1.201). Catalysed by 2-methoxy-6-polyprenyl-1,4-benzoquinol methylase: COQ5 (122903352).
(7) 5-Methoxy-2-methyl-3-(all-trans-polyprenyl)benzene-1,4-diol => 2-Polyprenyl-3-methyl-6-methoxy-1,4-benzoquinone. Reaction R13456. No gene is listed for this step.

Name of this pathway: Metabolic pathways - Neogale vison (American mink)
KEGG pathway nvs01100
